One subsystem of Skeletal Muscle ['T3(81403)'] (ACabbia/tissueModels-distance), a genome-scale metabolic model of an organism or community that the file does not name: 8 reactions and 11 genes.
The model file names no subsystems; reactions are grouped by the subsystem or pathway that their identifiers have in BiGG, VMH, KEGG or MetaCyc, so a group may be only a fragment of its pathway.

1. UDPGal-chondroitin acetylgalactosaminyltransferase I, Golgi
   chondroitin sulfate/heparan sulfate linkage region (GlcA-(Gal)2-Xyl-L-Ser (protein)) + UDP-N-acetyl-D-galactosamine(2-) -> chondroitin sulfate precursor (GalNAc-GlcA-(Gal)2-Xyl-L-Ser (protein)) + H+ + UDP(3-)  (Golgi apparatus)
   Genes: HGNC:24290 or HGNC:24292

2. heparan glucuronyltransferase II
   GlcNAc-GlcA-GlcNAc-GlcA-Gal-Gal-Xyl-L-Ser (protein) + UDP-alpha-D-glucuronate(3-) -> H+ + GlcA-GlcNAc-GlcA-GlcNAc-GlcA-Gal-Gal-Xyl-L-Ser (protein) + UDP(3-)  (Golgi apparatus)
   Genes: HGNC:3512 and HGNC:3513

3. heparan glucuronyltransferase II
   (GlcNAc-GlcA)2-GlcNAc-GlcA-Gal-Gal-Xyl-L-Ser (protein) + UDP-alpha-D-glucuronate(3-) -> H+ + GlcA-(GlcNAc-GlcA)2-GlcNAc-GlcA-Gal-Gal-Xyl-L-Ser (protein) + UDP(3-)  (Golgi apparatus)
   Genes: HGNC:3512 and HGNC:3513

4. heparan glucuronyltransferase II
   (GlcNAc-GlcA)3-GlcNAc-GlcA-Gal-Gal-Xyl-L-Ser (protein) + UDP-alpha-D-glucuronate(3-) -> H+ + GlcA-(GlcNAc-GlcA)3-GlcNAc-GlcA-Gal-Gal-Xyl-L-Ser (protein) + UDP(3-)  (Golgi apparatus)
   Genes: HGNC:3512 and HGNC:3513

5. GlcNAc N-deacetylase / N-sulfotransferase
   4 H2O + (GlcNAc-GlcA)4-GlcNAc-GlcA-Gal-Gal-Xyl-L-Ser (protein) + 4 3'-phosphonato-5'-adenylyl sulfate(4-) -> 4 acetate + 4 H+ + (GlcN2S-GlcA)4-GlcNAc-GlcA-Gal-Gal-Xyl-L-Ser (protein) + 4 adenosine 3',5'-bismonophosphate(4-)  (Golgi apparatus)
   Genes: HGNC:20779 or HGNC:7680 or HGNC:7681 or HGNC:7682

6. heparosan-N-sulfate-glucuronate 5-epimerase
   (GlcN2S-GlcA)4-GlcNAc-GlcA-Gal-Gal-Xyl-L-Ser (protein) -> (GlcN2S-IdoA-GlcN2S-GlcA)2-GlcNAc-GlcA-Gal-Gal-Xyl-L-Ser (protein)  (Golgi apparatus)
   Genes: HGNC:17855

7. alpha-N-acetylglucosaminyltransferase I, Golgi apparatus
   chondroitin sulfate/heparan sulfate linkage region (GlcA-(Gal)2-Xyl-L-Ser (protein)) + UDP-N-acetyl-alpha-D-glucosamine(2-) -> H+ + heparan sulfate, precursor 1 + UDP(3-)  (Golgi apparatus)
   Genes: HGNC:3516 or HGNC:3518

8. heparan glucuronyltransferase II
   heparan sulfate, precursor 1 + UDP-alpha-D-glucuronate(3-) -> H+ + heparan sulfate, precursor 2 + UDP(3-)  (Golgi apparatus)
   Genes: HGNC:3512 and HGNC:3513

Genes: HGNC:24290, HGNC:24292, HGNC:17855, HGNC:3512, HGNC:3513, HGNC:20779, HGNC:7680, HGNC:7681, HGNC:7682, HGNC:3516, HGNC:3518

Subsystem: Chondroitin / heparan sulfate biosynthesis